L-isoleucine biosynthesis I (from threonine) in an organism or community that the file does not name
Subsystem of filtered-Reactions.tbl (DriesClose/Validation-PaRMMoSaHN), a genome-scale metabolic model of an organism or community that the file does not name. It holds 23 reactions and 12 genes.

reaction | equation | compartment | EC | gene rule | PMID
rxn00165_c0: L-serine ammonia-lyase | L-Serine → Pyruvate + NH3 | cytosol | 4.3.1.19, 4.2.1.16 | KDHFCO_09000 and KDHFCO_09005 | -
rxn00003_c0: pyruvate:pyruvate acetaldehydetransferase (decarboxylating) | H+ + 2 Pyruvate → CO2 + ALCTT | cytosol | 2.2.1.6, 4.1.3.18 | KDHFCO_06685 and (KDHFCO_06690 or KDHFCO_06850 or KDHFCO_12040) | -
rxn02185_c0: 2-Acetolactate pyruvate-lyase (carboxylating) | ALCTT + TPP ⇌ Pyruvate + 2-Hydroxyethyl-ThPP | cytosol | 2.2.1.6, 4.1.3.18 | KDHFCO_06685 and (KDHFCO_06690 or KDHFCO_06850 or KDHFCO_12040) | -
rxn00011_c0: pyruvate:thiamin diphosphate acetaldehydetransferase (decarboxylating) | H+ + Pyruvate + TPP → CO2 + 2-Hydroxyethyl-ThPP | cytosol | 2.2.1.6, 4.1.3.18 | KDHFCO_00395 and (KDHFCO_00400 or KDHFCO_06685) and (KDHFCO_06690 or KDHFCO_06850 or KDHFCO_12040) | -
rxn03194_c0: (S)-2-Aceto-2-hydroxybutanoate pyruvate-lyase (carboxylating) | 2-Hydroxyethyl-ThPP + 2-Oxobutyrate ⇌ TPP + 2-Aceto-2-hydroxybutanoate | cytosol | 2.2.1.6, 4.1.3.18 | KDHFCO_06685 and (KDHFCO_06690 or KDHFCO_06850 or KDHFCO_12040) | -
rxn15491_c0: (S)-2-Acetolactate pyruvate-lyase (carboxylating) | TPP + (2S)-2-hydroxy-2-methyl-3-oxobutanoate ⇌ Pyruvate + 2-Hydroxyethyl-ThPP | cytosol | 2.2.1.6, 4.1.3.18 | KDHFCO_06685 and (KDHFCO_06690 or KDHFCO_06850 or KDHFCO_12040) | -
rxn08043_c0: pyruvate:2-oxobutanoate acetaldehydetransferase (decarboxylating) | H+ + Pyruvate + 2-Oxobutyrate → CO2 + 2-Aceto-2-hydroxybutanoate | cytosol | 2.2.1.6, 4.1.3.18 | KDHFCO_06685 and (KDHFCO_06690 or KDHFCO_06850 or KDHFCO_12040) | -
rxn03436_c0: (S)-2-Aceto-2-hydroxybutanoate:NADP+ oxidoreductase (isomerizing) | 2-Aceto-2-hydroxybutanoate ⇌ (R)-3-Hydroxy-3-methyl-2-oxopentanoate | cytosol | 1.1.1.86, 1.1.1.89 | KDHFCO_06680 | -
rxn03435_c0: (R)-2,3-Dihydroxy-3-methylpentanoate:NADP+ oxidoreductase (isomerizing) | NADP + 2,3-Dihydroxy-3-methylvalerate ⇌ H+ + NADPH + (R)-3-Hydroxy-3-methyl-2-oxopentanoate | cytosol | 1.1.1.86, 1.1.1.89 | KDHFCO_06680 | -
rxn08764_c0: ketol-acid reductoisomerase (2-Acetolactate) | H+ + NADPH + 2-Aceto-2-hydroxybutanoate ⇌ NADP + 2,3-Dihydroxy-3-methylvalerate | cytosol | 1.1.1.86, 1.1.1.89 | KDHFCO_06680 | -
rxn03437_c0: (R)-2,3-Dihydroxy-3-methylpentanoate hydro-lyase | 2,3-Dihydroxy-3-methylvalerate → H2O + 3MOP | cytosol | 4.2.1.9 | KDHFCO_06695 | -
rxn01575_c0: L-Isoleucine:2-oxoglutarate aminotransferase | 2-Oxoglutarate + L-Isoleucine ⇌ L-Glutamate + 3MOP | cytosol | 2.6.1.42 | KDHFCO_06155 | -
rxn00806_c0: L-Leucine:2-oxoglutarate aminotransferase | 2-Oxoglutarate + L-Leucine ⇌ L-Glutamate + 4MOP | cytosol | 2.6.1.42 | KDHFCO_06155 | -
rxn00903_c0: L-Valine:2-oxoglutarate aminotransferase | 2-Oxoglutarate + L-Valine ⇌ L-Glutamate + 3-Methyl-2-oxobutanoate | cytosol | 2.6.1.42 | KDHFCO_06155 | -
rxn09889_c0: dihydroxy-acid dehydratase (2,3-dihydroxy-3-methylpentanoate) | 2,3-Dihydroxy-3-methylvalerate → H2O + (R)-2-Oxo-3-methylpentanoate | cytosol | 4.2.1.9 | KDHFCO_06695 | -
rxn15021_c0: pyruvate:pyruvate acetaldehydetransferase (decarboxylating) | H+ + 2 Pyruvate → CO2 + (2S)-2-hydroxy-2-methyl-3-oxobutanoate | cytosol | 2.2.1.6, 4.1.3.18 | KDHFCO_06685 and (KDHFCO_06690 or KDHFCO_06850 or KDHFCO_12040) | -
rxn15466_c0: (R)-2,3-Dihydroxy-3-methylbutanoate:NADP+ oxidoreductase (isomerizing) | NADP + (2R)-2,3-dihydroxy-3-methylbutanoate ⇌ H+ + NADPH + (2S)-2-hydroxy-2-methyl-3-oxobutanoate | cytosol | 1.1.1.86, 1.1.1.89 | KDHFCO_06680 | -
rxn15511_c0: (S)-2-Acetolactate methylmutase | (2S)-2-hydroxy-2-methyl-3-oxobutanoate ⇌ 2-Oxo-3-hydroxyisovalerate | cytosol | 1.1.1.86, 1.1.1.89 | KDHFCO_06680 | -
rxn03068_c0: (R)-2,3-Dihydroxy-3-methylbutanoate:NADP+ oxidoreductase (isomerizing) | NADP + 2,3-Dihydroxy-isovalerate ⇌ H+ + NADPH + 2-Oxo-3-hydroxyisovalerate | cytosol | 1.1.1.86, 1.1.1.89 | KDHFCO_06680 | -
rxn02186_c0: 2,3-Dihydroxy-3-methylbutanoate:NADP+ oxidoreductase (isomerizing) | H+ + ALCTT + NADPH → NADP + 2,3-Dihydroxy-isovalerate | cytosol | 1.1.1.86, 1.1.1.89 | KDHFCO_06680 | -
rxn00898_c0: 2,3-Dihydroxy-3-methylbutanoate hydro-lyase | 2,3-Dihydroxy-isovalerate → H2O + 3-Methyl-2-oxobutanoate | cytosol | 4.2.1.9 | KDHFCO_06695 | -
rxn00737_c0: L-threonine ammonia-lyase (2-oxobutanoate-forming) | L-Threonine → NH3 + 2-Oxobutyrate | cytosol | 4.3.1.19, 4.2.1.16 | KDHFCO_06675 | -
rxn15467_c0: (R)-2,3-Dihydroxy-3-methylbutanoate hydro-lyase | (2R)-2,3-dihydroxy-3-methylbutanoate → H2O + 3-Methyl-2-oxobutanoate | cytosol | 4.2.1.9 | KDHFCO_06695 | -

Genes: KDHFCO_06685, KDHFCO_06690, KDHFCO_06850, KDHFCO_12040, KDHFCO_00395, KDHFCO_00400, KDHFCO_09000, KDHFCO_09005, KDHFCO_06675, KDHFCO_06155, KDHFCO_06695, KDHFCO_06680